Path2Models BMID000000141372: Riboflavin metabolism
Organism: Actinobacillus pleuropneumoniae serotype 5b (strain L20)
10 reactions and 10 genes.
The model assigns no subsystems; reactions are grouped by the KEGG pathway of their KEGG reaction, so a group may be only a fragment of its pathway. Arrows are two-way because the pipeline did not curate directions.

1. ATP:FMN adenylyltransferase, EC 2.7.7.2
   H(+) + ATP + flavin mononucleotide ⇌ diphosphate(3-) + FAD  (intracellular)
   Genes: APL_0045 or MetaCyc_GHV7_45_MONOMER
   KEGG R00161

2. GTP 7,8-8,9-dihydrolase (diphosphate-forming), EC 3.5.4.25
   3 H2O + GTP ⇌ 2 H(+) + diphosphate(3-) + formate + 2,5-diamino-4-hydroxy-6-(5-phosphonatoribosylamino)pyrimidine(3-)  (intracellular)
   Genes: APL_0384 or MetaCyc_GHV7_393_MONOMER
   KEGG R00425

3. 2,5-Diamino-6-hydroxy-4-(5-phosphoribosylamino)-pyrimidine 2-aminohydrolase, EC 3.5.4.26
   H(+) + H2O + 2,5-diamino-4-hydroxy-6-(5-phosphonatoribosylamino)pyrimidine(3-) ⇌ NH4(+) + 5-amino-6-(5-phospho-D-ribosylamino)uracil  (intracellular)
   Genes: APL_0382 or MetaCyc_GHV7_391_MONOMER
   KEGG R03459

4. 5-amino-6-(5-phosphoribitylamino)uracil:NADP+ 1'-oxidoreductase, EC 1.1.1.193
   H(+) + 5-amino-6-(5-phospho-D-ribosylamino)uracil + NADPH ⇌ 5-amino-6-(5-phospho-D-ribitylamino)uracil + NADP(+)  (intracellular)
   Genes: APL_0382 or MetaCyc_GHV7_391_MONOMER
   KEGG R03458

5. R07280, EC 3.1.3.-
   5-amino-6-(D-ribitylamino)uracil + phosphate ⇌ 5-amino-6-(5-phospho-D-ribitylamino)uracil + H2O  (intracellular)
   KEGG R07280

6. D-ribulose 5-phosphate formate-lyase (L-3,4-dihydroxybutan-2-one 4-phosphate-forming), EC 4.1.99.12
   H(+) + 1-deoxy-L-glycero-tetrulose 4-phosphate + formate ⇌ D-ribulose 5-phosphate(2-)  (intracellular)
   Genes: APL_0384 or MetaCyc_GHV7_393_MONOMER
   KEGG R07281

7. ATP:riboflavin 5'-phosphotransferase, EC 2.7.1.26
   H(+) + flavin mononucleotide + ADP ⇌ riboflavin + ATP  (intracellular)
   Genes: APL_0045 or MetaCyc_GHV7_45_MONOMER
   KEGG R00549

8. 6,7-Dimethyl-8-(1-D-ribityl)lumazine:6,7-dimethyl-8-(1-D-ribityl)lumazine 2,3-butanediyltransferase, EC 2.5.1.9
   H(+) + riboflavin + 5-amino-6-(D-ribitylamino)uracil ⇌ H(+) + 2 6,7-dimethyl-8-(1-D-ribityl)lumazine  (intracellular)
   Genes: APL_0383 or MetaCyc_GHV7_392_MONOMER
   KEGG R00066

9. 5-amino-6-(D-ribitylamino)uracil butanedionetransferase, EC 2.5.1.78, 2.5.1.9
   H(+) + 6,7-dimethyl-8-(1-D-ribityl)lumazine + 2 H2O + phosphate ⇌ H(+) + 1-deoxy-L-glycero-tetrulose 4-phosphate + 5-amino-6-(D-ribitylamino)uracil  (intracellular)
   Genes: APL_0385 or MetaCyc_GHV7_394_MONOMER
   KEGG R04457

10. CTP:riboflavin 5'-phosphotransferase, EC 2.7.1.161
   H(+) + CDP + flavin mononucleotide ⇌ riboflavin + CTP(3-)  (intracellular)
   Genes: APL_0045
   KEGG R08574